Unassigned in Staphylococcus pseudintermedius HKU10 03
Subsystem of AGORA2 Staphylococcus pseudintermedius HKU10 03, a genome-scale metabolic model of Staphylococcus pseudintermedius HKU10 03, version 2.01. It holds 5 reactions and 6 genes.

1. Propanoate:CoA ligase (AMP-forming) irreversible (r0318i)
   ATP + H+ + Propionate -> Propinol adenylate + Diphosphate  (cytosol)
   Genes: SPSINT_RS07540

2. Propinol Adenylate:Coa Ligase (AMP-Forming) Ec:6.2.1.17 Ec:6.2.1.1 (r0220)
   Propinol adenylate + CoA <-> AMP + H+ + Propanoyl-CoA  (cytosol)
   Genes: SPSINT_RS07540

3. ATP:(R)-Glycerate 3-Phosphotransferase Ec:2.7.1.31 (r0339)
   ATP + D-glycerate -> 3-Phospho-D-glycerate + ADP + H+  (cytosol)
   Genes: SPSINT_RS02375 or SPSINT_RS10680 or P3U61_RS09625 [WP_014614516.1] or WP_014613006.1

4. Isocitrate:NADP+ Oxidoreductase (Decarboxylating) Ec:1.1.1.42 (r0422)
   Isocitrate + NADP+ <-> oxalatosuccinate(3-) + H+ + NADPH  (cytosol)
   Genes: SPSINT_RS07300

5. Oxalosuccinate:NADP+ Oxidoreductase (Decarboxylating) Ec:1.1.1.42 (r0082)
   oxalatosuccinate(3-) + H+ -> 2-Oxoglutarate + CO2  (cytosol)
   Genes: SPSINT_RS07300

Genes: SPSINT_RS07300, SPSINT_RS07540, SPSINT_RS02375, SPSINT_RS10680, P3U61_RS09625, WP_014613006.1